Cardiolipin Biosynthesis CL(i-13:0/a-13:0/i-18:0/a-21:0) (SMP0055483, PW056400)

Organism: Homo sapiens
Category: Metabolite Pathway / Disease

Description:
Cardiolipin (CL) is an important component of the inner mitochondrial membrane where it constitutes about 20% of the total lipid composition. It is essential for the optimal function of numerous enzymes that are involved in mitochondrial energy metabolism. (Wikipedia) Cardiolipin biosynthesis occurs mainly in the mitochondria, but there also exists an alternative synthesis route for CDP-diacylglycerol that takes place in the endoplasmic reticulum. This second route may supplement this pathway. All membrane-localized enzymes are coloured dark green in the image. First, dihydroxyacetone phosphate (or glycerone phosphate) from glycolysis is used by the cytosolic enzyme glycerol-3-phosphate dehydrogenase [NAD(+)] to synthesize sn-glycerol 3-phosphate. Second, the mitochondrial outer membrane enzyme glycerol-3-phosphate acyltransferase esterifies an acyl-group to the sn-1 position of sn-glycerol 3-phosphate to form 1-acyl-sn-glycerol 3-phosphate (lysophosphatidic acid or LPA). Third, the enzyme 1-acyl-sn-glycerol-3-phosphate acyltransferase converts LPA into phosphatidic acid (PA or 1,2-diacyl-sn-glycerol 3-phosphate) by esterifying an acyl-group to the sn-2 position of the glycerol backbone. PA is then transferred to the inner mitochondrial membrane to continue cardiolipin synthesis. Fourth, magnesium-dependent phosphatidate cytidylyltransferase catalyzes the conversion of PA into CDP-diacylglycerol. Fifth, CDP-diacylglycerol--glycerol-3-phosphate 3-phosphatidyltransferase synthesizes phosphatidylglycerophosphate (PGP). Sixth, phosphatidylglycerophosphatase and protein-tyrosine phosphatase dephosphorylates PGP to form phosphatidylglycerol (PG). Last, cardiolipin synthase catalyzes the synthesis of cardiolipin by transferring a phosphatidyl group from a second CDP-diacylglycerol to PG. It requires a divalent metal cation cofactor. Newly synthesized cardiolipins undergo remodeling, a process carried out by the enzyme tafazzin. A mutated tafazzin gene disrupts this post-synthetic remodeling and causes Barth syndrome (BTHS), an X-linked human disease (PMID: 16973164). BTHS patients seem to lack acyl specificity and consequently, many potential cardiolipin species can exist (PMID: 16226238).

Steps:
1. NADH + Dihydroxyacetone phosphate + Hydrogen Ion => NAD + Glycerol 3-phosphate; catalyst: Glycerol-3-phosphate dehydrogenase [NAD(+)], cytoplasmic (GPD1)
2. Isotridecanoyl-CoA + Glycerol 3-phosphate => Coenzyme A + LPA(i-13:0/0:0); catalyst: Glycerol-3-phosphate acyltransferase 1, mitochondrial (GPAM)
3. Anteisotridecanoyl-CoA + LPA(i-13:0/0:0) => Coenzyme A + PA(i-13:0/a-13:0); catalyst: 1-acyl-sn-glycerol-3-phosphate acyltransferase epsilon (AGPAT5)
4. Cytidine triphosphate + PA(i-13:0/a-13:0) => CDP-DG(i-13:0/a-13:0) + Pyrophosphate; catalyst: Phosphatidate cytidylyltransferase 2 (CDS2); EC 2.7.7.41
5. CDP-DG(i-13:0/a-13:0) + Glycerol 3-phosphate => Cytidine monophosphate + PGP(i-13:0/a-13:0); catalyst: CDP-diacylglycerol--glycerol-3-phosphate 3-phosphatidyltransferase, mitochondrial (PGS1); EC 2.7.8.5
6. PGP(i-13:0/a-13:0) + Water => PG(i-13:0/a-13:0) + Phosphate; catalyst: Phosphatidylglycerophosphatase and protein-tyrosine phosphatase 1 (PTPMT1)
7. CDP-DG(i-18:0/a-21:0) + PG(i-13:0/a-13:0) => Cytidine monophosphate + CL(i-13:0/a-13:0/i-18:0/a-21:0); catalyst: Cardiolipin synthase (CRLS1)

Linked pathways:
Glycolysis via Dihydroxyacetone phosphate

Proteins:
Phosphatidate cytidylyltransferase 2 (CDS2, O95674); Cardiolipin synthase (CRLS1, Q9UJA2); CDP-diacylglycerol--glycerol-3-phosphate 3-phosphatidyltransferase, mitochondrial (PGS1, Q32NB8); Glycerol-3-phosphate acyltransferase 1, mitochondrial (GPAM, Q9HCL2); Glycerol-3-phosphate dehydrogenase [NAD(+)], cytoplasmic (GPD1, P21695); Phosphatidylglycerophosphatase and protein-tyrosine phosphatase 1 (PTPMT1, Q8WUK0); 1-acyl-sn-glycerol-3-phosphate acyltransferase epsilon (AGPAT5, Q9NUQ2)

Metabolites:
Anteisotridecanoyl-CoA; CDP-DG(i-13:0/a-13:0); CDP-DG(i-18:0/a-21:0); CL(i-13:0/a-13:0/i-18:0/a-21:0); Coenzyme A; Cytidine monophosphate; Cytidine triphosphate; Dihydroxyacetone phosphate; Glycerol 3-phosphate; Hydrogen Ion; Isotridecanoyl-CoA; LPA(i-13:0/0:0); NAD; NADH; PA(i-13:0/a-13:0); PG(i-13:0/a-13:0); PGP(i-13:0/a-13:0); Phosphate; Pyrophosphate; Water

References:
PMID 16678169, PMID 21173190, PMID 22409430, PMID 18238778, PMID 16460752, PMID 24549054, PMID 7772607, PMID 14702039, PMID 17974005